Transport, mitochondrial in Homo sapiens
Subsystem of Neurona_GABA_Angarita2024 (gibbslab/GSMs), a genome-scale metabolic model of Homo sapiens. It holds 53 reactions and 14 genes.

1. Mitochondrial Carrier (Mc) Tcdb:2.A.29.2.2 (r0834), EC 1.5.1.20
   Orthophosphate [mitochondrion] + Malonate [cytosol] <-> Orthophosphate [cytosol] + Malonate [mitochondrion]
   Genes: SLC25A10
   Evidence: PMID 10585886, 14598172, 4424886, 4441366, 5099217, 8329439

2. Mitochondrial Carrier (Mc) Tcdb:2.A.29.2.2 (r0836)
   Sulfite [mitochondrion] + Malonate [cytosol] <-> Sulfite [cytosol] + Malonate [mitochondrion]
   Genes: SLC25A10
   Evidence: PMID 10585886, 14598172, 4424886, 4441366, 5099217, 8329439

3. Mitochondrial Carrier (Mc) Tcdb:2.A.29.2.2 (r0830), EC 1.5.1.20
   Sulfite [mitochondrion] + Succinate [cytosol] <-> Sulfite [cytosol] + Succinate [mitochondrion]
   Genes: SLC25A10
   Evidence: PMID 10585886, 14598172, 4424886, 4441366, 5099217, 8329439

4. Mitochondrial Carrier (Mc) Tcdb:2.A.29.2.2 (r0819), EC 1.1.1.15
   2-Oxoglutarate [cytosol] + Succinate [mitochondrion] <-> 2-Oxoglutarate [mitochondrion] + Succinate [cytosol]
   Genes: SLC25A10
   Evidence: PMID 10585886, 14598172, 17173541, 18406340, 4424886, 4441366, 5099217, 8329439

5. Mitochondrial Carrier (Mc) Tcdb:2.A.29.7.2 (r2373)
   2-Oxoglutarate [cytosol] + Citrate [mitochondrion] <-> 2-Oxoglutarate [mitochondrion] + Citrate [cytosol]
   Genes: SLC25A1
   Evidence: PMID 14598172, 16919238, 17173541, 18406340, 8132483

6. Mitochondrial Carrier (Mc) Tcdb:2.A.29.7.2 (r2377)
   2-Oxoglutarate [cytosol] + Cis-Aconitate [mitochondrion] <-> 2-Oxoglutarate [mitochondrion] + Cis-Aconitate [cytosol]
   Genes: SLC25A1
   Evidence: PMID 14598172, 16919238, 17173541, 18406340, 8132483

7. Mitochondrial Carrier (Mc) Tcdb:2.A.29.7.2 (r2371)
   Citrate [mitochondrion] + Cis-Aconitate [cytosol] <-> Citrate [cytosol] + Cis-Aconitate [mitochondrion]
   Genes: SLC25A1
   Evidence: PMID 14598172

8. Mitochondrial Carrier (Mc) Tcdb:2.A.29.7.2 (r2372)
   Isocitric Acid [mitochondrion] + Cis-Aconitate [cytosol] <-> Isocitric Acid [cytosol] + Cis-Aconitate [mitochondrion]
   Genes: SLC25A1
   Evidence: PMID 14598172

9. Mitochondrial Carrier (Mc) Tcdb:2.A.29.7.2 (r2378)
   Succinate [cytosol] + Cis-Aconitate [mitochondrion] <-> Succinate [mitochondrion] + Cis-Aconitate [cytosol]
   Genes: SLC25A1
   Evidence: PMID 14598172, 16919238, 17173541, 18406340, 8132483

10. Mitochondrial Carrier (Mc) Tcdb:2.A.29.7.2 (r2379)
   (S)-Malate [cytosol] + Cis-Aconitate [mitochondrion] <-> (S)-Malate [mitochondrion] + Cis-Aconitate [cytosol]
   Genes: SLC25A1
   Evidence: PMID 14598172, 16919238, 17173541, 18406340, 8132483

11. Mitochondrial Carrier (Mc) Tcdb:2.A.29.7.2 (r2380)
   Oxalate [cytosol] + Cis-Aconitate [mitochondrion] <-> Cis-Aconitate [cytosol] + Oxalate [mitochondrion]
   Genes: SLC25A1
   Evidence: PMID 14598172, 16919238, 17173541, 18406340, 8132483

12. Mitochondrial Carrier (Mc) Tcdb:2.A.29.7.2 (r2374)
   Citrate [mitochondrion] + Oxalate [cytosol] <-> Citrate [cytosol] + Oxalate [mitochondrion]
   Genes: SLC25A1
   Evidence: PMID 14598172, 16919238, 17173541, 18406340, 8132483

13. Mitochondrial Carrier (Mc) Tcdb:2.A.29.7.2 (r0915)
   Citrate [cytosol] + Succinate [mitochondrion] <-> Citrate [mitochondrion] + Succinate [cytosol]
   Genes: SLC25A1
   Evidence: PMID 14598172, 16919238, 17173541, 18406340, 8132483

14. Mitochondrial Carrier (Mc) Tcdb:2.A.29.7.2 (r0917)
   Citrate [cytosol] + Isocitric Acid [mitochondrion] <-> Citrate [mitochondrion] + Isocitric Acid [cytosol]
   Genes: SLC25A1
   Evidence: PMID 14598172

15. Mitochondrial Carrier (Mc) Tcdb:2.A.29.7.2 (r0913)
   Isocitric Acid [mitochondrion] + (S)-Malate [cytosol] <-> (S)-Malate [mitochondrion] + Isocitric Acid [cytosol]
   Genes: SLC25A1
   Evidence: PMID 14598172, 16919238, 17173541, 18406340, 8132483

16. Mitochondrial Carrier (Mc) Tcdb:2.A.29.7.2 (r2375)
   Isocitric Acid [mitochondrion] + Succinate [cytosol] <-> Isocitric Acid [cytosol] + Succinate [mitochondrion]
   Genes: SLC25A1
   Evidence: PMID 14598172, 16919238, 17173541, 18406340, 8132483

17. Mitochondrial Carrier (Mc) Tcdb:2.A.29.7.2 (r2376)
   Isocitric Acid [mitochondrion] + Oxalate [cytosol] <-> Isocitric Acid [cytosol] + Oxalate [mitochondrion]
   Genes: SLC25A1
   Evidence: PMID 14598172, 16919238, 17173541, 18406340, 8132483

18. Mitochondrial Carrier (Mc) Tcdb:2.A.29.2.7 (r2420)
   Orthophosphate [mitochondrion] + Oxalate [cytosol] <-> Orthophosphate [cytosol] + Oxalate [mitochondrion]
   Genes: SLC25A10
   Evidence: PMID 10585886, 14598172, 4424886, 4441366, 5099217, 8329439

19. Mitochondrial Carrier (Mc) Tcdb:2.A.29.2.2 (r0821), EC 4.1.2.27
   Fumarate [cytosol] + Succinate [mitochondrion] <-> Succinate [cytosol] + Fumarate [mitochondrion]
   Genes: SLC25A10
   Evidence: PMID 10585886, 14598172, 17173541, 18406340, 4424886, 4441366, 5099217, 8329439

20. Mitochondrial Carrier (Mc) Tcdb:2.A.29.2.2 (r0822), EC 3.1.3.4
   Fumarate [cytosol] + (S)-Malate [mitochondrion] <-> (S)-Malate [cytosol] + Fumarate [mitochondrion]
   Genes: SLC25A10
   Evidence: PMID 10585886, 14598172, 17173541, 18406340, 4424886, 4441366, 5099217, 8329439

21. HMR 4964 (HMR_4964)
   Proton [cytosol] + Citrate [cytosol] + (S)-Malate [mitochondrion] -> Proton [mitochondrion] + Citrate [mitochondrion] + (S)-Malate [cytosol]
   Genes: SLC25A1
   Evidence: PMID 14598172, 18406340, 8132483, 16919238, 17173541

22. Mitochondrial Carrier (Mc) Tcdb:2.A.29.2.1 (r2520)
   2-Oxoglutarate [mitochondrion] + Reduced Glutathione [cytosol] <-> 2-Oxoglutarate [cytosol] + Reduced Glutathione [mitochondrion]
   Genes: SLC25A11
   Evidence: PMID 15845418

23. Mitochondrial Carrier (Mc) Tcdb:2.A.29.2.7 (r2419)
   2-Oxoglutarate [cytosol] + Orthophosphate [mitochondrion] -> Orthophosphate [cytosol] + 2-Oxoglutarate [mitochondrion]
   Genes: SLC25A10
   Evidence: PMID 10585886, 14598172, 4424886, 4441366, 5099217, 8329439

24. Mitochondrial Carrier (Mc) Tcdb:2.A.29.2.7 (r0885)
   Orthophosphate [mitochondrion] + Reduced Glutathione [cytosol] <-> Orthophosphate [cytosol] + Reduced Glutathione [mitochondrion]
   Genes: SLC25A10
   Evidence: PMID 15845418, 16600197, 9639574

25. Postulated Transport Reaction (r1020)
   5Beta-Cholestane-3Alpha,7Alpha,26-Triol [mitochondrion] <-> 5Beta-Cholestane-3Alpha,7Alpha,26-Triol [cytosol]
   Evidence: PMID 10884298, 6469982

26. Vesicular Transport (r1078)
   L-Tyrosine [cytosol] -> L-Tyrosine [mitochondrion]
   Evidence: PMID 10049700, 10574970, 11389679, 11557028, 11564694, 12824232, 12930836, 14574404, 16288981, 911815

27. HMR_5099, EC 1.1.1.79, 1.1.1.81
   Proton [cytosol] + L-Tyrosine [cytosol] <-> Proton [mitochondrion] + L-Tyrosine [mitochondrion]
   Evidence: PMID 12930836, 16288981, 911815, 10049700, 10574970, 11389679, 11557028, 11564694, 12824232, 14574404

28. Postulated Transport Reaction (r1291), EC 6.2.1.3
   Propanoyl Coenzyme A [cytosol] <-> Propanoyl Coenzyme A [mitochondrion]
   Evidence: PMID 8584017

29. Active Transport (r1441), EC 3.4.19.9
   Reduced Thioredoxin [cytosol] -> Reduced Thioredoxin [mitochondrion]
   Evidence: PMID 12930836, 16288981, 911815

30. HMR_6618, EC 2.1.1.37
   Proton [cytosol] + Reduced Thioredoxin [cytosol] <-> Proton [mitochondrion] + Reduced Thioredoxin [mitochondrion]

31. Postulated Transport Reaction (r1468), EC 2.3.1.86
   Palmitoleyl Coenzyme A [cytosol] <-> Palmitoleyl Coenzyme A [mitochondrion]

32. Transport of Bytyrylcarnitine into Mitochondrial Matrix (C4tmc)
   Butyryl Carnitine [cytosol] <-> Butyryl Carnitine [mitochondrion]
   Genes: SLC25A20

33. Mitochondrial Carrier (Mc) Tcdb:2.A.29.8.3 (r2438)
   L-Carnitine [mitochondrion] + Butyryl Carnitine [cytosol] <-> L-Carnitine [cytosol] + Butyryl Carnitine [mitochondrion]
   Genes: SLC25A20
   Evidence: PMID 14598172, 1735445, 18406340, 1988962, 2351134, 2355017, 6361812, 7892212, 8132483

34. Transport of Hexadecenoate (N-C16:1) via Carnitine Antiport, Mitochondrial (r2514m), EC 2.7.1.91
   L-Carnitine [mitochondrion] + Hexadecenoate (N-C16:1) [cytosol] <-> L-Carnitine [cytosol] + Hexadecenoate (N-C16:1) [mitochondrion]
   Evidence: PMID 22041191
   Note: taken from adipocyte model

35. HMR 2676 (HMR_2676)
   L-Carnitine [cytosol] + Nonadecanoylcarnitine [mitochondrion] <-> L-Carnitine [mitochondrion] + Nonadecanoylcarnitine [cytosol]
   Genes: SLC22A9 or SLC22A1 or SLC25A20 or SLC25A29 or SLC22A4

36. Carnitine O-Acetyltransferase (HMR_2677), EC 2.3.1.7
   Coenzyme A + Nonadecanoylcarnitine <-> L-Carnitine + Nonadecanoyl Coenzyme A  (mitochondrion)
   Genes: CRAT or CPT2

37. HMR 2700 (HMR_2700)
   L-Carnitine [cytosol] + Heneicosanoylcarnitine [mitochondrion] <-> L-Carnitine [mitochondrion] + Heneicosanoylcarnitine [cytosol]
   Genes: SLC22A9 or SLC22A1 or SLC25A20 or SLC25A29 or SLC22A4

38. Carnitine O-Acetyltransferase (HMR_2701), EC 2.3.1.7
   Coenzyme A + Heneicosanoylcarnitine <-> L-Carnitine + Heneicosanoyl Coenzyme A  (mitochondrion)
   Genes: CRAT or CPT2

39. Transport of Dihydroxyacetone Phosphate into Cytosol (DHAPtc)
   Dihydroxyacetone Phosphate [mitochondrion] <-> Dihydroxyacetone Phosphate [cytosol]

40. Glycerol-3-Phopshate Transport, Cytoplasm (GLYC3Ptmc)
   Glycerol 3-Phosphate [mitochondrion] <-> Glycerol 3-Phosphate [cytosol]
   Note: added during gap filling. No evidence found for such a reaction.

41. Transport of Ubiquinol into Cytosol (q10h2tc)
   Ubiquinol-10 [mitochondrion] <-> Ubiquinol-10 [cytosol]

42. Transport of Ubiquinone into Mitochondria (q10tm)
   Ubiquinone-10 [cytosol] <-> Ubiquinone-10 [mitochondrion]

43. Transport of Prostaglandin A2, Intracellular (C05953tm)
   Prostaglandin-A2 [mitochondrion] <-> Prostaglandin-A2 [cytosol]
   Note: no evidence for such reaction,diffusion is assumed.

44. Intracellular Transport of Pacald (PACALDtm)
   Phenylacetaldehyde [cytosol] <-> Phenylacetaldehyde [mitochondrion]
   Note: No evidence found for such reaction, added for resolving deadend

45. HMR_4684, EC 3.1.1.13
   Proton [cytosol] + Phenylacetaldehyde [cytosol] <-> Proton [mitochondrion] + Phenylacetaldehyde [mitochondrion]

46. Transport of Prostaglandin E2, Mitochondrial (PROSTGE2t2m)
   Prostaglandin E2 [mitochondrion] <-> Prostaglandin E2 [cytosol]

47. Transport of 3-Methoxy-Tyrosine into Mitochondrial (CE2176tm)
   3-O-Methyldopa [cytosol] -> 3-O-Methyldopa [mitochondrion]
   Note: Aromatic l-aminoacid decarboxylase (AADC) deficiency is a neurotransmitter defect leading to a combined deficiency of catecholamines and serotonin. Patients are usually detected in infancy due to developmental delay, hypotonia, and extrapyramidal movements. Diagnosis is based on an abnormal neurotransmitter metabolite profile in CSF and reduced AADC activity in plasma. An elevation of vanillactic acid (VLA) has been described as the only abnormality detected in organic acid analysis (OA) of urine. We report a patient who presented in the neonatal period with lethargy, hypotonia, metabolic acid

48. Transport of Acetyl-Vanilalanine (NACVANALAtm)
   N-Acetylvanilalanine [mitochondrion] -> N-Acetylvanilalanine [cytosol]
   Note: Aromatic l-aminoacid decarboxylase (AADC) deficiency is a neurotransmitter defect leading to a combined deficiency of catecholamines and serotonin. Patients are usually detected in infancy due to developmental delay, hypotonia, and extrapyramidal movements. Diagnosis is based on an abnormal neurotransmitter metabolite profile in CSF and reduced AADC activity in plasma. An elevation of vanillactic acid (VLA) has been described as the only abnormality detected in organic acid analysis (OA) of urine. We report a patient who presented in the neonatal period with lethargy, hypotonia, metabolic acid

49. HMR_1145
   5-Oxo-6-Trans-Leukotriene B4 [cytosol] <-> 5-Oxo-6-Trans-Leukotriene B4 [mitochondrion]

50. HMR_1187, EC 1.14.14.1
   5-Oxo-6E-12-Epi-Leukotriene B4 [cytosol] <-> 5-Oxo-6E-12-Epi-Leukotriene B4 [mitochondrion]

51. HMR_1267
   10,11-Dihydro-Ltb4 Coenzyme A [cytosol] -> 10,11-Dihydro-Ltb4 Coenzyme A [mitochondrion]

52. HMR 1284 (HMR_1284)
   10,11-Dihydro-12-Epi-Leukotriene B4 [cytosol] <-> 10,11-Dihydro-12-Epi-Leukotriene B4 [mitochondrion]

53. Propanoyl Coenzyme A C-Acyltransferase (HMR_1694), EC 2.3.1.176, 2.3.1.16
   3Alpha,7Alpha-Dihydroxy-5Beta-Cholestanate [cytosol] <-> 3Alpha,7Alpha-Dihydroxy-5Beta-Cholestanate [mitochondrion]
   Genes: ACAA1 or HADHB or MYO5B or ACAA2
   Evidence: PMID 12543708

Genes: SLC25A10, SLC25A1, SLC25A20, SLC25A11, ACAA1, HADHB, MYO5B, ACAA2, SLC22A9, SLC22A1, SLC25A29, SLC22A4, CRAT, CPT2